AGORA 1.03 Fusobacterium mortiferum ATCC 9817: Pentose phosphate pathway
Organism: Fusobacterium mortiferum ATCC 9817
15 reactions and 21 genes.

- ATP + 2-deoxy-D-ribose => 2-deoxy-D-ribose 5-phosphate(2-) + ADP + H+ in the cytosol. Deoxyribokinase (EC 2.7.1.15), encoded by 469616.3.peg.1425 or 469616.3.peg.2356.
- 2-deoxy-D-ribose 5-phosphate(2-) <=> acetaldehyde + Glyceraldehyde 3-phosphate in the cytosol. 2-Deoxy-D-ribose-5-phosphate acetaldehyde-lyase, encoded by 469616.3.peg.392 or 469616.3.peg.726.
- 2-Dehydro-3-deoxy-D-gluconate 6-phosphate <=> Glyceraldehyde 3-phosphate + pyruvate in the cytosol. 2-dehydro-3-deoxy-D-gluconate-6-phosphate, encoded by 469616.3.peg.1253.
- Glyceraldehyde 3-phosphate + Sedoheptulose 7-phosphate <=> D-Erythrose 4-phosphate + D-Fructose 6-phosphate in the cytosol. Transaldolase (EC 2.2.1.2), encoded by 469616.3.peg.725.
- Sedoheptulose 1,7-bisphosphate <=> Dihydroxyacetone phosphate + D-Erythrose 4-phosphate in the cytosol. Sedoheptulose 1,7-bisphosphate D-glyceraldehyde-3-phosphate-lyase (EC 4.1.2, 4.1.2.13), encoded by 469616.3.peg.1426 or 469616.3.peg.172 or 469616.3.peg.456.
- D-Erythrose 4-phosphate + D-xylulose 5-phosphate(2-) <=> D-Fructose 6-phosphate + Glyceraldehyde 3-phosphate in the cytosol. Transketolase (EC 2.2.1.1), encoded by (469616.3.peg.317 and 469616.3.peg.318) or (469616.3.peg.723 and 469616.3.peg.724).
- alpha-D-Ribose 5-phosphate + D-xylulose 5-phosphate(2-) <=> Glyceraldehyde 3-phosphate + Sedoheptulose 7-phosphate in the cytosol. Transketolase (EC 2.2.1.1), encoded by (469616.3.peg.317 and 469616.3.peg.318) or (469616.3.peg.723 and 469616.3.peg.724).
- ATP + Sedoheptulose 7-phosphate => ADP + H+ + Sedoheptulose 1,7-bisphosphate in the cytosol. ATPSedoheptulose 7-phosphate 1-phosphotransferase (EC 2.7.1, 2.7.1.11), encoded by 469616.3.peg.686.
- 2-Deoxy-D-ribose 1-phosphate <=> 2-deoxy-D-ribose 5-phosphate(2-) in the cytosol. 2-Deoxy-D-Ribose 1-Phosphate 1, 5-Phosphomutase Ec:5.4.2.7, encoded by 469616.3.peg.393.
- alpha-D-Ribose 1-phosphate <=> alpha-D-Ribose 5-phosphate in the cytosol. Phosphopentomutase (EC 5.4.2, 5.4.2.2, 5.4.2.7), encoded by 469616.3.peg.393.
- ATP + alpha-D-Ribose 5-phosphate <=> AMP + H+ + 5-Phospho-alpha-D-ribose 1-diphosphate in the cytosol. Phosphoribosylpyrophosphate Synthetase (EC 2.7.6.1), encoded by 469616.3.peg.402.
- alpha-D-Ribose 5-phosphate <=> D-ribulose 5-phosphate(2-) in the cytosol. Ribose-5-Phosphate Isomerase (EC 5.3.1.6), encoded by 469616.3.peg.201.
- D-ribulose 5-phosphate(2-) <=> D-xylulose 5-phosphate(2-) in the cytosol. Ribulose 5-Phosphate 3-Epimerase (EC 5.1.3.1), encoded by 469616.3.peg.1498.
- ATP + D-ribose => ADP + H+ + alpha-D-Ribose 5-phosphate in the cytosol. Ribokinase (EC 2.7.1.15), encoded by 469616.3.peg.1425 or 469616.3.peg.2356.
- ATP + D-xylulose => ADP + H+ + D-xylulose 5-phosphate(2-) in the cytosol. Xylulokinase (EC 2.7.1.17), encoded by 469616.3.peg.1530 or (469616.3.peg.338 and 469616.3.peg.339).